One subsystem of 1852390.3 (emmamglass/ProbioticsAndWomensHealth), a genome-scale metabolic model of Corynebacterium fournieri: 6 reactions and 11 genes.
The model file names no subsystems; reactions are grouped by the subsystem or pathway that their identifiers have in BiGG, VMH, KEGG or MetaCyc, so a group may be only a fragment of its pathway.
Identifiers like slac:SKTS_14590 are KEGG genes, often of other species, which seem to stand in for this genome's matching genes.

- UDP-N-acetylmuramoyl-L-alanyl-D-glutamyl-L-lysine + ATP + Ala-Ala <=> UDP-N-acetylmuramoyl-L-alanyl-D-glutamyl-L-lysyl-D-alanyl-D-alanine + ADP + Phosphate + H+ in the cytosol. Udp-N-Acetylmuramoyl-L-Alanyl-D-Glutamyl-L-Lysine:Alanyl-D-Alanine Ligase (Adp-Forming) (EC 6.3.2.10), encoded by slac:SKTS_14590 or halk:CUU95_12670 or upv:EJN92_15375 or cuv:CUREI_07925 or hmo:HM1_1592.
- Bactoprenyl diphosphate + H2O => Undecaprenylphosphate + Phosphate + 2 H+ in the cytosol. Undecaprenyl-diphosphate phosphohydrolase (EC 3.6.1.27), encoded by cur:cu0280 or clb:Clo1100_3937.
- UDPMurAc(oyl-L-Ala-D-gamma-Glu-L-Lys-D-Ala-D-Ala) + Undecaprenylphosphate <=> MurAc(oyl-L-Ala-D-gamma-Glu-L-Lys-D-Ala-D-Ala)-diphospho- undecaprenol + UMP in the cytosol. Udpmurac(Oyl-L-Ala-D-Gamma-Glu-L-Lys-D-Ala-D-Ala):Undecaprenyl-Phosphate Phospho-N-Acetylmuramoyl-Pentapeptide-Transferase (EC 2.7.8.13), encoded by cuv:CUREI_07920.
- Undecaprenylphosphate + UDP-N-acetylmuramoyl-L-alanyl-D-glutamyl-6-carboxy-L-lysyl-D-alanyl- D-alanine <=> UMP + Undecaprenyl-diphospho-N-acetylmuramoyl-L-alanyl-D-glutamyl-meso-2-6-diaminopimeloyl-D-alanyl-D-alanine in the cytosol. Udp-N-Acetylmuramoyl-L-Alanyl-Gamma-D-Glutamyl-Meso-2,6-Diaminopimeloyl-D-Alanyl-D-Alanine:Undecaprenyl-Phosphate Phospho-N-Acetylmuramoyl-Pentapeptide-Transferase (EC 2.7.8.13), encoded by cuv:CUREI_07920.
- Undecaprenyl-diphospho-N-acetylmuramoyl-L-alanyl-D-glutamyl-meso-2-6-diaminopimeloyl-D-alanyl-D-alanine + UDP-N-acetylglucosamine <=> Undecaprenyl-diphospho-N-acetylmuramoyl--N-acetylglucosamine-L-ala-D-glu-meso-2-6-diaminopimeloyl-D-ala-D-ala + UDP in the cytosol. Udp-N-Acetyl-D-Glucosamine:Undecaprenyl-Diphospho-N-Acetylmuramoyl-L-Alanyl-Gamma-D-Glutamyl-Meso-2,6-Diaminopimeloyl-D-Alanyl-D-Alanine 4-Beta-N-Acetylglucosaminlytransferase (EC 2.4.1.227), encoded by cuv:CUREI_07905 or rrz:CS378_09840 or lxy:O159_16300.
- MurAc(oyl-L-Ala-D-gamma-Glu-L-Lys-D-Ala-D-Ala)-diphospho- undecaprenol + UDP-N-acetylglucosamine <=> Undecaprenyl-diphospho-N-acetylmuramoyl-(N-acetylglucosamine)-L-alanyl-gamma-D-glutamyl-L-lysyl-D-alanyl-D-alanine + UDP in the cytosol. Udp-N-Acetyl-D-Glucosamine:N-Acetyl-Alpha-D-Muramyl(Oyl-L-Ala-Gamma-D-Glu-L-Lys-D-Ala-D-Ala)-Diphosphoundecaprenol 4-Beta-N-Acetylglucosaminlytransferase (EC 2.4.1.227), encoded by cuv:CUREI_07905 or rrz:CS378_09840 or lxy:O159_16300.

Subsystem: Peptidoglycan biosynthesis